Biotin metabolism in Escherichia coli EC4203
Subsystem of AGORA2 Escherichia coli EC4203, a genome-scale metabolic model of Escherichia coli EC4203, version 2.01. It holds 19 reactions and 13 genes.

reaction | equation | compartment | EC | gene rule | PMID
8-amino-7-oxononanoate synthase | L-alanine + H+ + Pimeloyl-CoA ⇌ 8-Amino-7-oxononanoate + CO2 + CoA | cytosol | 2.3.1.47 | - | -
adenosylmethionine-8-amino-7-oxononanoate transaminase | 8-Amino-7-oxononanoate + S-Adenosyl-L-methionine ⇌ S-Adenosyl-4-methylthio-2-oxobutanoate + 7,8-Diaminononanoate | cytosol | 2.6.1.62 | 1005523.3.831.peg | -
dethiobiotin synthase | ATP + CO2 + 7,8-Diaminononanoate → ADP + Dethiobiotin + 3 H+ + phosphate | cytosol | 6.3.3.3 | 1005523.3.2010.peg or 1005523.3.835.peg | -
Biotin synthase | S-Adenosyl-L-methionine + Dethiobiotin + Sulfur → Biotin + 5-Deoxyadenosine + H+ + L-methionine | cytosol | 2.8.1.6 | 1005523.3.832.peg | -
Biotin-amide amidohydrolase | Biotin amide + H2O ⇌ Biotin + Ammonium | cytosol | - | WP_001301638.1 or ECEC4203_RS02720 | -
Biotin sulfoxide reductase | d-biotin d-sulfoxide + H+ + NADH → Biotin + H2O + NAD+ | cytosol | 1.-.-.- | ECEC4203_RS04850 or WP_000185340.1 | -
Biotin sulfoxide reductase | d-biotin d-sulfoxide + H+ + NADPH → Biotin + H2O + NADP+ | cytosol | 1.-.-.- | ECEC4203_RS04850 or WP_000185340.1 | -
biotin-carboxyl-carrier-protein:carbon-dioxide ligase (ADP-forming) | Holocarboxylase (biotin covalent bound to Lys residue of apoC) + ATP + Bicarbonate → ADP + Carboxybiotin-carboxyl-carrier protein + H+ + phosphate | cytosol | - | (unknown gene and ECEC4203_RS06375 and ECEC4203_RS06370 and ECEC4203_RS02650) or WP_000815575.1 | -
Biotinidase (Biotin) | Biocytin + H2O → Biotin + L-lysine | cytosol | 3.5.1.12 | WP_001301638.1 or ECEC4203_RS02720 | -
Malonyl-CoA methyltransferase BioC | S-Adenosyl-L-methionine + Malonyl-CoA → S-Adenosyl-L-homocysteine + Malonyl-CoA methyl ester | cytosol | 2.1.1.197 | - | -
Malonyl-CoA condensation catalyzed by FabH | H+ + Malonyl-[acyl-carrier protein] + Malonyl-CoA methyl ester → 3-ketoglutaryl-ACP methyl ester + CO2 + CoA | cytosol | - | - | -
3-ketoacyl-ACP-reductase (FabG) | 3-ketoglutaryl-ACP methyl ester + H+ + NADPH → 3-hydroxyglutaryl-ACP methyl ester + NADP+ | cytosol | - | - | -
3-hydroxyacyl-ACP-dehydratase (FabZ) | 3-hydroxyglutaryl-ACP methyl ester → Enoylglutaryl-ACP methyl ester + H2O | cytosol | - | - | -
Enoyl-ACP-reductase (FabI) | Enoylglutaryl-ACP methyl ester + H+ + NADPH → Glutaryl-ACP methyl ester + NADP+ | cytosol | - | - | -
Glutaryl-ACP condensation catalyzed by FabB or FabF | Glutaryl-ACP methyl ester + H+ + Malonyl-[acyl-carrier protein] → 3-ketopimeloyl-ACP methyl ester + acyl carrier protein + CO2 | cytosol | - | - | -
3-ketoacyl-ACP-reductase (FabG) | 3-ketopimeloyl-ACP methyl ester + H+ + NADPH → 3-hydroxypimeloyl-ACP methyl ester + NADP+ | cytosol | - | - | -
3-hydroxyacyl-ACP-dehydratase (FabZ) | 3-hydroxypimeloyl-ACP methyl ester → Enoylpimeloyl-ACP methyl ester + H2O | cytosol | - | - | -
Enoyl-ACP-reductase (FabI) | Enoylpimeloyl-ACP methyl ester + H+ + NADPH → NADP+ + Pimeloyl-ACP methyl ester | cytosol | - | - | -
Cleavage of ester from pimeloyl-ACP methyl ester (BioH) | H2O + Pimeloyl-ACP methyl ester → H+ + methanol + Pimeloyl-ACP | cytosol | 3.1.1.85 | 1005523.3.4088_4.peg | -